A KEGG organism pathway
Organism: Bacteroides fragilis NCTC 9343 (Prokaryotes > Bacteria > Bacteroidota > Bacteroides)
Derived from the reference map by orthology, which does not show that the pathway is active here.

Reaction sequence 1:
1) Propanoyl-CoA => (S)-Methylmalonyl-CoA. ATP + Propanoyl-CoA + HCO3- <=> ADP + Orthophosphate + (S)-Methylmalonyl-CoA (R01859, EC 6.4.1.3). Catalysed by propionyl-CoA carboxylase beta subunit: BF9343_1543, BF9343_3252.
2) (S)-Methylmalonyl-CoA <=> (R)-Methylmalonyl-CoA. (R)-Methylmalonyl-CoA <=> (S)-Methylmalonyl-CoA (R02765, EC 5.1.99.1). Catalysed by methylmalonyl-CoA/ethylmalonyl-CoA epimerase: BF9343_3041.
3) (R)-Methylmalonyl-CoA <=> Succinyl-CoA (R00833, EC 5.4.99.2). Catalysed by methylmalonyl-CoA mutase: mutB (BF9343_3493), mutA (BF9343_3494).

Further reactions:
Propanoyl-CoA <=> Propionyladenylate. Propionyladenylate + CoA <=> AMP + Propanoyl-CoA (R00926, EC 6.2.1.1). Catalysed by acetyl-CoA synthetase: BF9343_0456.
Propionyladenylate <=> Propanoate. ATP + Propanoate <=> Diphosphate + Propionyladenylate (R01354, EC 6.2.1.1). Catalysed by acetyl-CoA synthetase: BF9343_0456.
Propanoate <=> Propanoyl-CoA. ATP + Propanoate + CoA <=> ADP + Orthophosphate + Propanoyl-CoA (R00920, EC 6.2.1.13). Catalysed by acetate---CoA ligase (ADP-forming): BF9343_4178.
Propanoyl phosphate <=> Propanoyl-CoA. Propanoyl-CoA + Orthophosphate <=> Propanoyl phosphate + CoA (R00921, EC 2.3.1.8). Catalysed by phosphate acetyltransferase: ptaA (BF9343_0407).
2-Oxobutanoate <=> Propanoyl-CoA. 2-Oxobutanoate + CoA <=> Propanoyl-CoA + Formate (R06987, EC 2.3.1.54). Catalysed by formate C-acetyltransferase: pflB (BF9343_1259).
Thiamin diphosphate + 2-Oxobutanoate => 2-(alpha-Hydroxypropyl)thiamine diphosphate. 2-Oxobutanoate + Thiamin diphosphate <=> 2-(alpha-Hydroxypropyl)thiamine diphosphate + CO2 (R10996, EC 1.2.4.4). Catalysed by 2-oxoisovalerate dehydrogenase E1 component: BF9343_1555.
2-(alpha-Hydroxypropyl)thiamine diphosphate + Enzyme N6-(lipoyl)lysine <=> Enzyme N6-(S-propyldihydrolipoyl)lysine + Thiamin diphosphate (R10997, EC 1.2.4.4). Catalysed by 2-oxoisovalerate dehydrogenase E1 component: BF9343_1555.
Enzyme N6-(dihydrolipoyl)lysine => Enzyme N6-(lipoyl)lysine. Enzyme N6-(dihydrolipoyl)lysine + NAD+ <=> Enzyme N6-(lipoyl)lysine + NADH + H+ (R07618, EC 1.8.1.4). Catalysed by dihydrolipoyl dehydrogenase: pdhD (BF9343_0023), lpd (BF9343_1551).
Propanoate <=> Propanoyl phosphate. ATP + Propanoate <=> ADP + Propanoyl phosphate (R01353, EC 2.7.2.1). Catalysed by acetate kinase: ackA (BF9343_0408).
Acetyl-CoA => Malonyl-CoA. ATP + Acetyl-CoA + HCO3- <=> ADP + Orthophosphate + Malonyl-CoA (R00742, EC 6.4.1.2). Catalysed by acetyl-CoA carboxylase, biotin carboxylase subunit: accC2 (BF9343_3250), accC1 (BF9343_1544).
Succinate <=> Succinyl-CoA. ATP + Succinate + CoA <=> ADP + Orthophosphate + Succinyl-CoA (R00405, EC 6.2.1.5). Catalysed by succinyl-CoA synthetase alpha subunit: sucD (BF9343_2267); succinyl-CoA synthetase beta subunit: sucC (BF9343_2268).
Glycerone phosphate => Methylglyoxal. Glycerone phosphate <=> Methylglyoxal + Orthophosphate (R01016, EC 4.2.3.3). Catalysed by methylglyoxal synthase: mgsA (BF9343_3524).
Methylglyoxal => Hydroxyacetone. Methylglyoxal + NADPH + H+ <=> Hydroxyacetone + NADP+ (R02528, EC 1.1.1.-). Catalysed by NADP-dependent alcohol dehydrogenase: BF9343_2588.
Propane-1,2-diol <=> (S)-Lactaldehyde. Propane-1,2-diol + NAD+ <=> (S)-Lactaldehyde + NADH + H+ (R02257, EC 1.1.1.77). Catalysed by lactaldehyde reductase: fucO (BF9343_0210).

The pathway described above: Propanoate metabolism - Bacteroides fragilis NCTC 9343
KEGG pathway bfs00640
Class: Metabolism > Carbohydrate metabolism
